One subsystem of 1965593.0 (lanl/friendlyNets), a genome-scale metabolic model of Gordonibacter sp. An232A: 7 reactions and 7 genes.
The model file names no subsystems; reactions are grouped by the subsystem or pathway that their identifiers have in BiGG, VMH, KEGG or MetaCyc, so a group may be only a fragment of its pathway.

1. carbonate hydro-lyase (carbon-dioxide-forming), EC 4.2.1.1
   H+ + H2CO3 ⇌ H2O + CO2  (cytosol)
   Genes: WP_241963694.1

2. ammonia:NAD+ oxidoreductase, EC 1.7.1.10, 1.7.99.1
   H2O + NAD + NH3 ⇌ Hydroxylamine + NADH + 2 H+  (cytosol)
   Genes: WP_114599900.1

3. ammonia:ferricytochrome-c oxidoreductase, EC 1.7.2.2
   6 Cytochrome c3+ + 2 H2O + NH3 ⇌ 6 Cytochrome c2+ + 8 H+ + Nitrite  (cytosol)
   Genes: WP_114600997.1

4. ammonium-hydroxide:NADP+ oxidoreductase, EC 1.6.6.-, 1.7.1.15, 1.7.1.4
   3 NADH + 5 H+ + Nitrite → 2 H2O + 3 NAD + NH3  (cytosol)
   Genes: WP_114600391.1

5. Nitrite reductase (NAD(P)H), EC 1.7.1.4
   3 NADPH + 5 H+ + Nitrite → 2 H2O + 3 NADP + NH3  (cytosol)
   Genes: WP_114600391.1

6. reduced ferredoxin:dinitrogen oxidoreductase (ATP-hydrolysing), EC 1.18.6.1
   N2 + 16 H2O + 16 ATP + 8 Reducedferredoxin → 16 ADP + 16 Phosphate + 2 NH3 + 6 H+ + 8 Oxidizedferredoxin + H2  (cytosol)
   Genes: WP_114601597.1 or WP_114601576.1 or WP_199519329.1

7. carbamate hydro-lyase, EC 3.5.1.110, 4.2.1.104
   Carbamate + 2 H+ → CO2 + NH3  (cytosol)

Subsystem: Nitrogen metabolism